Cardiolipin Biosynthesis CL(a-13:0/i-19:0/a-17:0/i-13:0) (SMP0047574, PW048480)

Organism: Homo sapiens
Category: Disease

Summary:
Cardiolipin (CL) is an important component of the inner mitochondrial membrane where it constitutes about 20% of the total lipid composition. It is essential for the optimal function of numerous enzymes that are involved in mitochondrial energy metabolism. (Wikipedia) Cardiolipin biosynthesis occurs mainly in the mitochondria, but there also exists an alternative synthesis route for CDP-diacylglycerol that takes place in the endoplasmic reticulum. This second route may supplement this pathway. All membrane-localized enzymes are coloured dark green in the image. First, dihydroxyacetone phosphate (or glycerone phosphate) from glycolysis is used by the cytosolic enzyme glycerol-3-phosphate dehydrogenase [NAD(+)] to synthesize sn-glycerol 3-phosphate. Second, the mitochondrial outer membrane enzyme glycerol-3-phosphate acyltransferase esterifies an acyl-group to the sn-1 position of sn-glycerol 3-phosphate to form 1-acyl-sn-glycerol 3-phosphate (lysophosphatidic acid or LPA). Third, the enzyme 1-acyl-sn-glycerol-3-phosphate acyltransferase converts LPA into phosphatidic acid (PA or 1,2-diacyl-sn-glycerol 3-phosphate) by esterifying an acyl-group to the sn-2 position of the glycerol backbone. PA is then transferred to the inner mitochondrial membrane to continue cardiolipin synthesis. Fourth, magnesium-dependent phosphatidate cytidylyltransferase catalyzes the conversion of PA into CDP-diacylglycerol. Fifth, CDP-diacylglycerol--glycerol-3-phosphate 3-phosphatidyltransferase synthesizes phosphatidylglycerophosphate (PGP). Sixth, phosphatidylglycerophosphatase and protein-tyrosine phosphatase dephosphorylates PGP to form phosphatidylglycerol (PG). Last, cardiolipin synthase catalyzes the synthesis of cardiolipin by transferring a phosphatidyl group from a second CDP-diacylglycerol to PG. It requires a divalent metal cation cofactor. Newly synthesized cardiolipins undergo remodeling, a process carried out by the enzyme tafazzin. A mutated tafazzin gene disrupts this post-synthetic remodeling and causes Barth syndrome (BTHS), an X-linked human disease (PMID: 16973164). BTHS patients seem to lack acyl specificity and consequently, many potential cardiolipin species can exist (PMID: 16226238).

Reactions:
1. NADH + Dihydroxyacetone phosphate + Hydrogen Ion => NAD + Glycerol 3-phosphate; catalyst: Glycerol-3-phosphate dehydrogenase [NAD(+)], cytoplasmic (GPD1)
2. Anteisotridecanoyl-CoA + Glycerol 3-phosphate => Coenzyme A + LPA(a-13:0/0:0); catalyst: Glycerol-3-phosphate acyltransferase 1, mitochondrial (GPAM)
3. LPA(a-13:0/0:0) + Isononadecanoyl-CoA => Coenzyme A + PA(a-13:0/i-19:0); catalyst: 1-acyl-sn-glycerol-3-phosphate acyltransferase epsilon (AGPAT5)
4. Cytidine triphosphate + PA(a-13:0/i-19:0) => CDP-DG(a-13:0/i-19:0) + Pyrophosphate; catalyst: Phosphatidate cytidylyltransferase 2 (CDS2); EC 2.7.7.41
5. CDP-DG(a-13:0/i-19:0) + Glycerol 3-phosphate => Cytidine monophosphate + PGP(a-13:0/i-19:0); catalyst: CDP-diacylglycerol--glycerol-3-phosphate 3-phosphatidyltransferase, mitochondrial (PGS1); EC 2.7.8.5
6. Water + PGP(a-13:0/i-19:0) => PG(a-13:0/i-19:0) + Phosphate; catalyst: Phosphatidylglycerophosphatase and protein-tyrosine phosphatase 1 (PTPMT1)
7. PG(a-13:0/i-19:0) + CDP-DG(a-17:0/i-13:0) => Cytidine monophosphate + CL(a-13:0/i-19:0/a-17:0/i-13:0); catalyst: Cardiolipin synthase (CRLS1)

Linked pathways:
Glycolysis via Dihydroxyacetone phosphate

Proteins:
Phosphatidate cytidylyltransferase 2 (CDS2, O95674); Cardiolipin synthase (CRLS1, Q9UJA2); CDP-diacylglycerol--glycerol-3-phosphate 3-phosphatidyltransferase, mitochondrial (PGS1, Q32NB8); Glycerol-3-phosphate acyltransferase 1, mitochondrial (GPAM, Q9HCL2); Glycerol-3-phosphate dehydrogenase [NAD(+)], cytoplasmic (GPD1, P21695); Phosphatidylglycerophosphatase and protein-tyrosine phosphatase 1 (PTPMT1, Q8WUK0); 1-acyl-sn-glycerol-3-phosphate acyltransferase epsilon (AGPAT5, Q9NUQ2)

Metabolites:
Anteisotridecanoyl-CoA; CDP-DG(a-13:0/i-19:0); CDP-DG(a-17:0/i-13:0); CL(a-13:0/i-19:0/a-17:0/i-13:0); Coenzyme A; Cytidine monophosphate; Cytidine triphosphate; Dihydroxyacetone phosphate; Glycerol 3-phosphate; Hydrogen Ion; Isononadecanoyl-CoA; LPA(a-13:0/0:0); NAD; NADH; PA(a-13:0/i-19:0); PG(a-13:0/i-19:0); PGP(a-13:0/i-19:0); Phosphate; Pyrophosphate; Water

References:
PMID 16678169, PMID 21173190, PMID 22409430, PMID 18238778, PMID 16460752, PMID 24549054, PMID 7772607, PMID 14702039, PMID 17974005